# Biosynthesis of nucleotide sugars - Mycoplasmopsis gallinacea
KEGG pathway mgb01250
Organism: Mycoplasmopsis gallinacea (Prokaryotes > Bacteria > Mycoplasmatota > Mycoplasmopsis)
Projected from a reference pathway through KEGG orthologs, so not all of it need apply to this organism.
Only part of this genome's gene assignments is listed here.
Class: Pathway map

Reactions
1,6-Anhydro-N-acetyl-beta-muramate => N-Acetylmuramic acid 6-phosphate. ATP + 1,6-Anhydro-N-acetyl-beta-muramate + H2O <=> ADP + N-Acetylmuramic acid 6-phosphate (R12755, EC 2.7.1.170). Catalysed by anhydro-N-acetylmuramic acid kinase: VO56_00160.
